# Selenocompound metabolism - Coxiella endosymbiont of Amblyomma americanum
KEGG pathway cea00450
Organism: Coxiella endosymbiont of Amblyomma americanum (Prokaryotes > Bacteria > other Gammaproteobacteria > Coxiella)
Derived from the reference map by orthology, which does not show that the pathway is active here.
Class: Metabolism > Metabolism of other amino acids

## Reactions
L-Selenocysteine => L-Alanine + Hydrogen selenide. L-Selenocysteine + Reduced acceptor <=> Hydrogen selenide + L-Alanine + Acceptor (R03599, EC 4.4.1.16). Catalysed by cysteine desulfurase / selenocysteine lyase: Z664_02195.
L-Selenomethionine => Selenomethionyl-tRNA(Met). ATP + L-Selenomethionine + tRNA(Met) <=> AMP + Diphosphate + Selenomethionyl-tRNA(Met) (R04773, EC 6.1.1.10). Catalysed by methionyl-tRNA synthetase: Z664_00415.
Selenite => Hydrogen selenide. Hydrogen selenide + 3 NADP+ + 3 H2O <=> Selenite + 3 NADPH + 5 H+ (R03596, EC 1.8.1.9). Catalysed by thioredoxin reductase (NADPH): Z664_02735.
Methylselenic acid => Methaneselenol. 2 NADPH + 2 H+ + Methylselenic acid <=> 2 NADP+ + 2 H2O + Methaneselenol (R09372, EC 1.8.1.9). Catalysed by thioredoxin reductase (NADPH): Z664_02735.
